The Consensus Genome-Scale Metabolic Model of Yeast (hongzhonglu/digital_cell_course): Transport [erm, gm]
Organism: Saccharomyces cerevisiae S288C
41 reactions and 3 genes.

1. diglyceride (1-16:0, 2-16:1) transport, ER membrane-Golgi membrane (r_3789)
   diglyceride (1-16:0, 2-16:1) [endoplasmic reticulum membrane] <-> diglyceride (1-16:0, 2-16:1) [Golgi membrane]

2. diglyceride (1-16:1, 2-16:1) transport, ER membrane-Golgi membrane (r_3790)
   diglyceride (1-16:1, 2-16:1) [endoplasmic reticulum membrane] <-> diglyceride (1-16:1, 2-16:1) [Golgi membrane]

3. diglyceride (1-18:0, 2-16:1) transport, ER membrane-Golgi membrane (r_3791)
   diglyceride (1-18:0, 2-16:1) [endoplasmic reticulum membrane] <-> diglyceride (1-18:0, 2-16:1) [Golgi membrane]

4. diglyceride (1-18:1, 2-16:1) transport, ER membrane-Golgi membrane (r_3792)
   diglyceride (1-18:1, 2-16:1) [endoplasmic reticulum membrane] <-> diglyceride (1-18:1, 2-16:1) [Golgi membrane]

5. diglyceride (1-16:0, 2-18:1) transport, ER membrane-Golgi membrane (r_3793)
   diglyceride (1-16:0, 2-18:1) [endoplasmic reticulum membrane] <-> diglyceride (1-16:0, 2-18:1) [Golgi membrane]

6. diglyceride (1-16:1, 2-18:1) transport, ER membrane-Golgi membrane (r_3794)
   diglyceride (1-16:1, 2-18:1) [endoplasmic reticulum membrane] <-> diglyceride (1-16:1, 2-18:1) [Golgi membrane]

7. diglyceride (1-18:0, 2-18:1) transport, ER membrane-Golgi membrane (r_3795)
   diglyceride (1-18:0, 2-18:1) [endoplasmic reticulum membrane] <-> diglyceride (1-18:0, 2-18:1) [Golgi membrane]

8. diglyceride (1-18:1, 2-18:1) transport, ER membrane-Golgi membrane (r_3796)
   diglyceride (1-18:1, 2-18:1) [endoplasmic reticulum membrane] <-> diglyceride (1-18:1, 2-18:1) [Golgi membrane]

9. phosphatidate (1-16:0, 2-16:1) transport, ER membrane-Golgi membrane (r_3797)
   phosphatidate (1-16:0, 2-16:1) [endoplasmic reticulum membrane] <-> phosphatidate (1-16:0, 2-16:1) [Golgi membrane]

10. phosphatidate (1-16:1, 2-16:1) transport, ER membrane-Golgi membrane (r_3798)
   phosphatidate (1-16:1, 2-16:1) [endoplasmic reticulum membrane] <-> phosphatidate (1-16:1, 2-16:1) [Golgi membrane]

11. phosphatidate (1-18:0, 2-16:1) transport, ER membrane-Golgi membrane (r_3799)
   phosphatidate (1-18:0, 2-16:1) [endoplasmic reticulum membrane] <-> phosphatidate (1-18:0, 2-16:1) [Golgi membrane]

12. phosphatidate (1-18:1, 2-16:1) transport, ER membrane-Golgi membrane (r_3800)
   phosphatidate (1-18:1, 2-16:1) [endoplasmic reticulum membrane] <-> phosphatidate (1-18:1, 2-16:1) [Golgi membrane]

13. phosphatidate (1-16:0, 2-18:1) transport, ER membrane-Golgi membrane (r_3801)
   phosphatidate (1-16:0, 2-18:1) [endoplasmic reticulum membrane] <-> phosphatidate (1-16:0, 2-18:1) [Golgi membrane]

14. phosphatidate (1-16:1, 2-18:1) transport, ER membrane-Golgi membrane (r_3802)
   phosphatidate (1-16:1, 2-18:1) [endoplasmic reticulum membrane] <-> phosphatidate (1-16:1, 2-18:1) [Golgi membrane]

15. phosphatidate (1-18:0, 2-18:1) transport, ER membrane-Golgi membrane (r_3803)
   phosphatidate (1-18:0, 2-18:1) [endoplasmic reticulum membrane] <-> phosphatidate (1-18:0, 2-18:1) [Golgi membrane]

16. phosphatidate (1-18:1, 2-18:1) transport, ER membrane-Golgi membrane (r_3804)
   phosphatidate (1-18:1, 2-18:1) [endoplasmic reticulum membrane] <-> phosphatidate (1-18:1, 2-18:1) [Golgi membrane]

17. 1-phosphatidyl-1D-myo-inositol (1-16:0, 2-16:1) transport, ER membrane-Golgi membrane (r_3805)
   1-phosphatidyl-1D-myo-inositol (1-16:0, 2-16:1) [endoplasmic reticulum membrane] <-> 1-phosphatidyl-1D-myo-inositol (1-16:0, 2-16:1) [Golgi membrane]

18. 1-phosphatidyl-1D-myo-inositol (1-16:1, 2-16:1) transport, ER membrane-Golgi membrane (r_3806)
   1-phosphatidyl-1D-myo-inositol (1-16:1, 2-16:1) [endoplasmic reticulum membrane] <-> 1-phosphatidyl-1D-myo-inositol (1-16:1, 2-16:1) [Golgi membrane]

19. 1-phosphatidyl-1D-myo-inositol (1-18:0, 2-16:1) transport, ER membrane-Golgi membrane (r_3807)
   1-phosphatidyl-1D-myo-inositol (1-18:0, 2-16:1) [endoplasmic reticulum membrane] <-> 1-phosphatidyl-1D-myo-inositol (1-18:0, 2-16:1) [Golgi membrane]

20. 1-phosphatidyl-1D-myo-inositol (1-18:1, 2-16:1) transport, ER membrane-Golgi membrane (r_3808)
   1-phosphatidyl-1D-myo-inositol (1-18:1, 2-16:1) [endoplasmic reticulum membrane] <-> 1-phosphatidyl-1D-myo-inositol (1-18:1, 2-16:1) [Golgi membrane]

21. 1-phosphatidyl-1D-myo-inositol (1-16:0, 2-18:1) transport, ER membrane-Golgi membrane (r_3809)
   1-phosphatidyl-1D-myo-inositol (1-16:0, 2-18:1) [endoplasmic reticulum membrane] <-> 1-phosphatidyl-1D-myo-inositol (1-16:0, 2-18:1) [Golgi membrane]

22. 1-phosphatidyl-1D-myo-inositol (1-16:1, 2-18:1) transport, ER membrane-Golgi membrane (r_3810)
   1-phosphatidyl-1D-myo-inositol (1-16:1, 2-18:1) [endoplasmic reticulum membrane] <-> 1-phosphatidyl-1D-myo-inositol (1-16:1, 2-18:1) [Golgi membrane]

23. 1-phosphatidyl-1D-myo-inositol (1-18:0, 2-18:1) transport, ER membrane-Golgi membrane (r_3811)
   1-phosphatidyl-1D-myo-inositol (1-18:0, 2-18:1) [endoplasmic reticulum membrane] <-> 1-phosphatidyl-1D-myo-inositol (1-18:0, 2-18:1) [Golgi membrane]

24. 1-phosphatidyl-1D-myo-inositol (1-18:1, 2-18:1) transport, ER membrane-Golgi membrane (r_3812)
   1-phosphatidyl-1D-myo-inositol (1-18:1, 2-18:1) [endoplasmic reticulum membrane] <-> 1-phosphatidyl-1D-myo-inositol (1-18:1, 2-18:1) [Golgi membrane]

25. phosphatidyl-L-serine (1-16:0, 2-16:1) transport, ER membrane-Golgi membrane (r_3813)
   phosphatidyl-L-serine (1-16:0, 2-16:1) [endoplasmic reticulum membrane] <-> phosphatidyl-L-serine (1-16:0, 2-16:1) [Golgi membrane]
   Genes: NEO1 or DNF3

26. phosphatidyl-L-serine (1-16:1, 2-16:1) transport, ER membrane-Golgi membrane (r_3814)
   phosphatidyl-L-serine (1-16:1, 2-16:1) [endoplasmic reticulum membrane] <-> phosphatidyl-L-serine (1-16:1, 2-16:1) [Golgi membrane]
   Genes: NEO1 or DNF3

27. phosphatidyl-L-serine (1-18:0, 2-16:1) transport, ER membrane-Golgi membrane (r_3815)
   phosphatidyl-L-serine (1-18:0, 2-16:1) [endoplasmic reticulum membrane] <-> phosphatidyl-L-serine (1-18:0, 2-16:1) [Golgi membrane]
   Genes: NEO1 or DNF3

28. phosphatidyl-L-serine (1-18:1, 2-16:1) transport, ER membrane-Golgi membrane (r_3816)
   phosphatidyl-L-serine (1-18:1, 2-16:1) [endoplasmic reticulum membrane] <-> phosphatidyl-L-serine (1-18:1, 2-16:1) [Golgi membrane]
   Genes: NEO1 or DNF3

29. phosphatidyl-L-serine (1-16:0, 2-18:1) transport, ER membrane-Golgi membrane (r_3817)
   phosphatidyl-L-serine (1-16:0, 2-18:1) [endoplasmic reticulum membrane] <-> phosphatidyl-L-serine (1-16:0, 2-18:1) [Golgi membrane]
   Genes: NEO1 or DNF3

30. phosphatidyl-L-serine (1-16:1, 2-18:1) transport, ER membrane-Golgi membrane (r_3818)
   phosphatidyl-L-serine (1-16:1, 2-18:1) [endoplasmic reticulum membrane] <-> phosphatidyl-L-serine (1-16:1, 2-18:1) [Golgi membrane]
   Genes: NEO1 or DNF3

31. phosphatidyl-L-serine (1-18:0, 2-18:1) transport, ER membrane-Golgi membrane (r_3819)
   phosphatidyl-L-serine (1-18:0, 2-18:1) [endoplasmic reticulum membrane] <-> phosphatidyl-L-serine (1-18:0, 2-18:1) [Golgi membrane]
   Genes: NEO1 or DNF3

32. phosphatidyl-L-serine (1-18:1, 2-18:1) transport, ER membrane-Golgi membrane (r_3820)
   phosphatidyl-L-serine (1-18:1, 2-18:1) [endoplasmic reticulum membrane] <-> phosphatidyl-L-serine (1-18:1, 2-18:1) [Golgi membrane]
   Genes: NEO1 or DNF3

33. phosphatidylethanolamine (1-16:0, 2-16:1) transport, Golgi membrane-ER membrane (r_3821)
   phosphatidylethanolamine (1-16:0, 2-16:1) [Golgi membrane] <-> phosphatidylethanolamine (1-16:0, 2-16:1) [endoplasmic reticulum membrane]
   Genes: DRS2

34. phosphatidylethanolamine (1-16:1, 2-16:1) transport, Golgi membrane-ER membrane (r_3822)
   phosphatidylethanolamine (1-16:1, 2-16:1) [Golgi membrane] <-> phosphatidylethanolamine (1-16:1, 2-16:1) [endoplasmic reticulum membrane]
   Genes: DRS2

35. phosphatidylethanolamine (1-18:0, 2-16:1) transport, Golgi membrane-ER membrane (r_3823)
   phosphatidylethanolamine (1-18:0, 2-16:1) [Golgi membrane] <-> phosphatidylethanolamine (1-18:0, 2-16:1) [endoplasmic reticulum membrane]
   Genes: DRS2

36. phosphatidylethanolamine (1-18:1, 2-16:1) transport, Golgi membrane-ER membrane (r_3824)
   phosphatidylethanolamine (1-18:1, 2-16:1) [Golgi membrane] <-> phosphatidylethanolamine (1-18:1, 2-16:1) [endoplasmic reticulum membrane]
   Genes: DRS2

37. phosphatidylethanolamine (1-16:0, 2-18:1) transport, Golgi membrane-ER membrane (r_3825)
   phosphatidylethanolamine (1-16:0, 2-18:1) [Golgi membrane] <-> phosphatidylethanolamine (1-16:0, 2-18:1) [endoplasmic reticulum membrane]
   Genes: DRS2

38. phosphatidylethanolamine (1-16:1, 2-18:1) transport, Golgi membrane-ER membrane (r_3826)
   phosphatidylethanolamine (1-16:1, 2-18:1) [Golgi membrane] <-> phosphatidylethanolamine (1-16:1, 2-18:1) [endoplasmic reticulum membrane]
   Genes: DRS2

39. phosphatidylethanolamine (1-18:0, 2-18:1) transport, Golgi membrane-ER membrane (r_3827)
   phosphatidylethanolamine (1-18:0, 2-18:1) [Golgi membrane] <-> phosphatidylethanolamine (1-18:0, 2-18:1) [endoplasmic reticulum membrane]
   Genes: DRS2

40. phosphatidylethanolamine (1-18:1, 2-18:1) transport, Golgi membrane-ER membrane (r_3828)
   phosphatidylethanolamine (1-18:1, 2-18:1) [Golgi membrane] <-> phosphatidylethanolamine (1-18:1, 2-18:1) [endoplasmic reticulum membrane]
   Genes: DRS2

41. Probable phospholipid-transporting ATPase DNF3 (EC 3.6.3.1) (Aminophospholipid translocase) (APT) (Phospholipid translocase) (PLT) (r_4308)
   H2O [endoplasmic reticulum membrane] + ATP [endoplasmic reticulum membrane] + phospholipid [endoplasmic reticulum membrane] -> H+ [endoplasmic reticulum membrane] + phosphate [endoplasmic reticulum membrane] + phospholipid [Golgi membrane] + ADP [endoplasmic reticulum membrane]
   Genes: DNF3
   Note: added after new annotation (PR #142)